418136.12 (emmamglass/Bacterial_Pathogens_GENRE_Database): Fatty acid biosynthesis
Organism: Francisella tularensis subsp. tularensis WY96-3418
42 reactions and 21 genes.
The model file names no subsystems; reactions are grouped by the subsystem or pathway that their identifiers have in BiGG, VMH, KEGG or MetaCyc, so a group may be only a fragment of its pathway.
Identifiers like lpak:GDS87_19780 are KEGG genes, often of other species, which seem to stand in for this genome's matching genes.

- R-3-hydroxypalmitoyl-acyl-carrierprotein- + NADP + 2 H+ <-> 3-oxohexadecanoyl-acp + NADPH in the cytosol. (3R)-3-Hydroxypalmitoyl-[acyl-carrier-protein]:NADP+ oxidoreductase (EC 1.1.1.100, 2.3.1.85, 2.3.1.86), encoded by lpak:GDS87_19780 or ftu:FTT_1375 or csq:CSCA_4765 or baco:OXB_1758 or fll:EI427_03530 or ftm:FTM_0991 or abi:Aboo_0217 or spsc:E2P86_05935 or ftq:RO31_1330.
- Myristoyl-ACP + Malonyl-acyl-carrierprotein- <-> CO2 + 3-oxohexadecanoyl-acp + ACP in the cytosol. 3-oxoacyl-[acyl-carrier-protein] synthase (EC 2.3.1.179, 2.3.1.180, 2.3.1.41), encoded by ftw:FTW_0514.
- Butyryl-ACP + Malonyl-acyl-carrierprotein- <-> CO2 + 3-Oxohexanoyl-[acp] + ACP in the cytosol. 3-oxo-hexanoyl-[acyl-carrier protein] synthase (EC 2.3.1.179, 2.3.1.180, 2.3.1.41), encoded by ftw:FTW_0514.
- D-3-Hydroxyhexanoyl-[acp] + NADP <-> 3-Oxohexanoyl-[acp] + NADPH in the cytosol. 3-Hydroxyhexanoyl-[Acyl-Carrier Protein] Reductase (EC 1.1.1.100, 2.3.1.85, 2.3.1.86), encoded by lpak:GDS87_19780 or ftu:FTT_1375 or csq:CSCA_4765 or baco:OXB_1758 or fll:EI427_03530 or ftm:FTM_0991 or abi:Aboo_0217 or spsc:E2P86_05935 or ftq:RO31_1330.
- Octanoyl-ACP + Malonyl-acyl-carrierprotein- <-> CO2 + 3-oxodecanoyl-acp + ACP in the cytosol. 3-oxo-decanoyl-[acyl-carrier protein] synthase (EC 2.3.1.179, 2.3.1.180, 2.3.1.41), encoded by ftw:FTW_0514.
- (R)-3-Hydroxydecanoyl-[acyl-carrier protein] + NADP <-> 3-oxodecanoyl-acp + NADPH + H+ in the cytosol. (3R)-3-Hydroxydecanoyl-[acyl-carrier-protein]:NADP+ oxidoreductase (EC 1.1.1.100, 2.3.1.85, 2.3.1.86), encoded by lpak:GDS87_19780 or ftu:FTT_1375 or csq:CSCA_4765 or baco:OXB_1758 or fll:EI427_03530 or ftm:FTM_0991 or abi:Aboo_0217 or spsc:E2P86_05935 or ftq:RO31_1330.
- Dodecanoyl-ACP + Malonyl-acyl-carrierprotein- <-> CO2 + 3-oxotetradecanoyl-acp + ACP in the cytosol. Beta-Ketoacyl-Acp Synthetase (EC 2.3.1.179, 2.3.1.180, 2.3.1.41), encoded by ftw:FTW_0514.
- NADP + HMA <-> 3-oxotetradecanoyl-acp + NADPH in the cytosol. 3-Oxo-Meristoyl-[Acyl-Carrier Protein] Reductase (EC 1.1.1.100, 2.3.1.85, 2.3.1.86), encoded by lpak:GDS87_19780 or ftu:FTT_1375 or csq:CSCA_4765 or baco:OXB_1758 or fll:EI427_03530 or ftm:FTM_0991 or abi:Aboo_0217 or spsc:E2P86_05935 or ftq:RO31_1330.
- Hexanoyl-ACP + H+ + Malonyl-acyl-carrierprotein- <-> CO2 + 3-oxooctanoyl-acp + ACP in the cytosol. 3-oxo-octanoyl-[acyl-carrier protein] synthase (EC 2.3.1.179, 2.3.1.180, 2.3.1.41), encoded by ftw:FTW_0514.
- (R)-3-Hydroxyoctanoyl-[acyl-carrier protein] + NADP <-> 3-oxooctanoyl-acp + NADPH + H+ in the cytosol. (3R)-3-Hydroxyoctanoyl-[acyl-carrier-protein]:NADP+ oxidoreductase (EC 1.1.1.100, 2.3.1.85, 2.3.1.86), encoded by lpak:GDS87_19780 or ftu:FTT_1375 or csq:CSCA_4765 or baco:OXB_1758 or fll:EI427_03530 or ftm:FTM_0991 or abi:Aboo_0217 or spsc:E2P86_05935 or ftq:RO31_1330.
- Acetyl-ACP + Malonyl-acyl-carrierprotein- <-> CO2 + Acetoacetyl-ACP + ACP in the cytosol. Acetoacetyl-[Acyl-Carrier Protein] Synthase (EC 2.3.1.179, 2.3.1.180, 2.3.1.41), encoded by ftw:FTW_0514.
- (R)-3-Hydroxybutanoyl-[acyl-carrier protein] + NADP <-> Acetoacetyl-ACP + NADPH in the cytosol. (3R)-3-Hydroxybutanoyl-[acyl-carrier protein]:NADP+ oxidoreductase (EC 1.1.1.100, 2.3.1.85, 2.3.1.86), encoded by lpak:GDS87_19780 or ftu:FTT_1375 or csq:CSCA_4765 or baco:OXB_1758 or fll:EI427_03530 or ftm:FTM_0991 or abi:Aboo_0217 or spsc:E2P86_05935 or ftq:RO31_1330.
- Decanoyl-ACP + Malonyl-acyl-carrierprotein- <-> CO2 + 3-oxododecanoyl-acp + ACP in the cytosol. 3-oxo-dodecanoyl-[acyl-carrier protein] synthase (EC 2.3.1.179, 2.3.1.180, 2.3.1.41), encoded by ftw:FTW_0514.
- D-3-Hydroxydodecanoyl-[acp] + NADP <-> 3-oxododecanoyl-acp + NADPH in the cytosol. 3-Oxo-Dodecanoyl-[Acyl-Carrier Protein] Reductase (EC 1.1.1.100, 2.3.1.85, 2.3.1.86), encoded by lpak:GDS87_19780 or ftu:FTT_1375 or csq:CSCA_4765 or baco:OXB_1758 or fll:EI427_03530 or ftm:FTM_0991 or abi:Aboo_0217 or spsc:E2P86_05935 or ftq:RO31_1330.
- hexadecanoyl-acp + H+ + Malonyl-acyl-carrierprotein- <-> CO2 + ACP + 3-Oxostearoyl-[acp] in the cytosol. 3-Oxoacyl-[Acyl-Carrier-Protein] Synthase Homolog (EC 2.3.1.-, 2.3.1.179, 2.3.1.41), encoded by ftw:FTW_0514.
- H+ + Malonyl-CoA + ACP <-> CoA + Malonyl-acyl-carrierprotein- in the cytosol. FabD (EC 2.3.1.39, 2.3.1.85, 2.3.1.86), encoded by ftu:FTT_1374.
- 3-Oxostearoyl-[acp] + NADPH + H+ <-> 3-Hydroxystearoyl-[acp] + NADP in the cytosol. 3-oxoacyl-[acyl-carrier-protein] reductase (EC 1.1.1.100), encoded by lpak:GDS87_19780 or ftu:FTT_1375 or csq:CSCA_4765 or baco:OXB_1758 or fll:EI427_03530 or ftm:FTM_0991 or abi:Aboo_0217 or spsc:E2P86_05935 or ftq:RO31_1330.
- 3-Hydroxystearoyl-[acp] <-> (2E)-Octadecenoyl-[acp] + H2O in the cytosol. 3-Hydroxyacyl-Thioester Dehydratase (EC 4.2.1.-), encoded by ftu:FTT_1570c or deo:CAY53_11710.
- Stearoyl-[acyl-carrier protein] + NAD <-> NADH + H+ + (2E)-Octadecenoyl-[acp] in the cytosol. Trans-Octadec-2-Enoyl-[Acyl-Carrier-Protein] Reductase (EC 1.3.1.-, 1.3.1.9), encoded by ftu:FTT_0782.
- Acetyl-CoA + ATP + H2CO3 -> Malonyl-CoA + ADP + Phosphate + H+ in the cytosol. ACCOACr (EC 6.4.1.2), encoded by ftw:FTW_1597 or ftu:FTT_0472 or ftq:RO31_0402 or ftw:FTW_0793.
- (R)-3-Hydroxyoctanoyl-[acyl-carrier protein] <-> (2E)-Octenoyl-[acp] + H2O in the cytosol. Fatty-Acid Synthase (EC 2.3.1.85, 2.3.1.86, 4.2.1.58), encoded by ftu:FTT_1570c or deo:CAY53_11710.
- NADPH + H+ + (2E)-Octenoyl-[acp] <-> NADP + Octanoyl-ACP in the cytosol. Enoyl-[Acyl-Carrier-Protein] Reductase (Nadph) (N-C8:0) (EC 1.3.1.10, 1.3.1.39, 2.3.1.85), encoded by ftu:FTT_0782.
- NAD + Octanoyl-ACP <-> NADH + H+ + (2E)-Octenoyl-[acp] in the cytosol. Trans Oct-2-Enoyl-[Acp] Reductase (EC 1.3.1.9, 2.3.1.86), encoded by ftu:FTT_0782.
- D-3-Hydroxyhexanoyl-[acp] <-> (2E)-Hexenoyl-[acp] + H2O in the cytosol. Fatty-Acid Synthase (EC 2.3.1.85, 2.3.1.86, 4.2.1.58), encoded by ftu:FTT_1570c or deo:CAY53_11710.
- NADPH + H+ + (2E)-Hexenoyl-[acp] <-> NADP + Hexanoyl-ACP in the cytosol. Enoyl-[Acyl-Carrier-Protein] Reductase (Nadph) (N-C6:0) (EC 1.3.1.10, 1.3.1.39, 2.3.1.85), encoded by ftu:FTT_0782.
- NAD + Hexanoyl-ACP <-> NADH + H+ + (2E)-Hexenoyl-[acp] in the cytosol. Trans Hex-2-Enoyl-[Acp]-Reductase (EC 1.3.1.9, 2.3.1.86), encoded by ftu:FTT_0782.
- (R)-3-Hydroxydecanoyl-[acyl-carrier protein] <-> (2E)-Decenoyl-[acp] + H2O + H+ in the cytosol. Fatty-Acid Synthase (EC 2.3.1.85, 2.3.1.86, 4.2.1.58), encoded by ftu:FTT_1570c or deo:CAY53_11710.
- NAD + Decanoyl-ACP <-> NADH + 2 H+ + (2E)-Decenoyl-[acp] in the cytosol. 2enoyl-acp reductase (c10:0) (EC 1.3.1.9, 2.3.1.86), encoded by ftu:FTT_0782.
- NADPH + 2 H+ + (2E)-Decenoyl-[acp] <-> NADP + Decanoyl-ACP in the cytosol. Enoyl-[Acyl-Carrier-Protein] Reductase (Nadph) (N-C10:0) (EC 1.3.1.10, 2.3.1.85), encoded by ftu:FTT_0782.
- (R)-3-Hydroxybutanoyl-[acyl-carrier protein] <-> But-2-enoyl-[acyl-carrier protein] + H2O in the cytosol. Crotonoyl-[Acyl-Carrier-Protein] Hydratase (EC 4.2.1.58), encoded by ftu:FTT_1570c or deo:CAY53_11710.
- NAD + Butyryl-ACP <-> NADH + 2 H+ + But-2-enoyl-[acyl-carrier protein] in the cytosol. 2enoyl-acp reductase (c4:0) (EC 1.3.1.9, 2.3.1.86), encoded by ftu:FTT_0782.
- NADPH + 2 H+ + But-2-enoyl-[acyl-carrier protein] <-> NADP + Butyryl-ACP in the cytosol. Enoyl-[Acyl-Carrier-Protein] Reductase (Nadph) (N-C4:0) (EC 1.3.1.10), encoded by ftu:FTT_0782.
- D-3-Hydroxydodecanoyl-[acp] <-> (2E)-Dodecenoyl-[acp] + H2O in the cytosol. Fatty-Acid Synthase (EC 2.3.1.85, 2.3.1.86, 4.2.1.58), encoded by ftu:FTT_1570c or deo:CAY53_11710.
- NAD + Dodecanoyl-ACP <-> NADH + 2 H+ + (2E)-Dodecenoyl-[acp] in the cytosol. Trans Dodec-2-Enoyl-[Acp] Reductase (EC 1.3.1.9, 2.3.1.86), encoded by ftu:FTT_0782.
- NADPH + 2 H+ + (2E)-Dodecenoyl-[acp] <-> NADP + Dodecanoyl-ACP in the cytosol. Enoyl-[Acyl-Carrier-Protein] Reductase (Nadph) (N-C12:0) (EC 1.3.1.10, 1.3.1.39, 2.3.1.85), encoded by ftu:FTT_0782.
- HMA <-> (2E)-Tetradecenoyl-[acp] + H2O in the cytosol. Fatty-Acid Synthase (EC 2.3.1.85, 2.3.1.86, 4.2.1.59), encoded by ftu:FTT_1570c or deo:CAY53_11710.
- NAD + Myristoyl-ACP <-> NADH + 2 H+ + (2E)-Tetradecenoyl-[acp] in the cytosol. C-acyltransferase(decarboxylating, oxoacyl- and enoyl-reducing) (EC 1.3.1.9, 2.3.1.86), encoded by ftu:FTT_0782.
- NADP + Myristoyl-ACP <-> NADPH + 2 H+ + (2E)-Tetradecenoyl-[acp] in the cytosol. C-acyltransferase(decarboxylating, oxoacyl- and enoyl-reducing and (EC 1.3.1.10, 2.3.1.85), encoded by ftu:FTT_0782.
- 2 H+ + R-3-hydroxypalmitoyl-acyl-carrierprotein- <-> (2E)-Hexadecenoyl-[acp] + H2O in the cytosol. Fatty-Acid Synthase (EC 2.3.1.85, 2.3.1.86, 4.2.1.61), encoded by ftu:FTT_1570c or deo:CAY53_11710.
- NADPH + H+ + (2E)-Hexadecenoyl-[acp] <-> NADP + hexadecanoyl-acp in the cytosol. Hexadecanoyl-[Acyl-Carrier Protein:Malonyl-Coa (EC 1.3.1.10, 2.3.1.85), encoded by ftu:FTT_0782.
- NAD + hexadecanoyl-acp <-> NADH + H+ + (2E)-Hexadecenoyl-[acp] in the cytosol. 2enoyl-acp reductase (c16:0) (EC 1.3.1.9, 2.3.1.86), encoded by ftu:FTT_0782.
- Palmitate + ATP + CoA -> PPi + AMP + H+ + Palmitoyl-CoA in the cytosol. Acyl-Coenzyme A Ligase (EC 6.2.1.3), encoded by ftw:FTW_0403 or ftw:FTW_0690 or bgm:CAL15_20670.

Genes: lpak:GDS87_19780, ftu:FTT_1375, csq:CSCA_4765, baco:OXB_1758, fll:EI427_03530, ftm:FTM_0991, abi:Aboo_0217, spsc:E2P86_05935, ftq:RO31_1330, ftw:FTW_1597, ftu:FTT_0472, ftq:RO31_0402, ftw:FTW_0793, ftw:FTW_0514, ftu:FTT_1570c, deo:CAY53_11710, ftu:FTT_0782, ftu:FTT_1374, ftw:FTW_0403, ftw:FTW_0690, bgm:CAL15_20670